A KEGG organism pathway
Organism: Pandoraea pnomenusa (Prokaryotes > Bacteria > Betaproteobacteria > Pandoraea) (part 5 of 8)
Derived from the reference map by orthology, which does not show that the pathway is active here.

Reaction sequence 78
4. 2-Hydroxycyclohexane-1-carbonyl-CoA <=> 2-Oxocyclohexane-1-carbonyl-CoA. 2-Hydroxycyclohexane-1-carbonyl-CoA + NAD+ <=> 2-Oxocyclohexane-1-carbonyl-CoA + NADH + H+ (R05582, EC 1.1.1.-). Catalysed by 2-hydroxycyclohexanecarboxyl-CoA dehydrogenase: X636_04105.
5. 2-Oxocyclohexane-1-carbonyl-CoA <=> Pimeloyl-CoA. 2-Oxocyclohexane-1-carbonyl-CoA + H2O <=> Pimeloyl-CoA (R05592, EC 3.1.2.-). Catalysed by 2-ketocyclohexanecarboxyl-CoA hydrolase: X636_04100.

Reaction sequence 79
1. L-Ornithine <=> L-Glutamate 5-semialdehyde. L-Ornithine + 2-Oxoglutarate <=> L-Glutamate 5-semialdehyde + L-Glutamate (R00667, EC 2.6.1.13). Catalysed by ornithine--oxo-acid transaminase: X636_04495.
2. L-Glutamate 5-semialdehyde <=> (S)-1-Pyrroline-5-carboxylate. L-Glutamate 5-semialdehyde <=> (S)-1-Pyrroline-5-carboxylate + H2O (R03314). Non-enzymatic.
3. (S)-1-Pyrroline-5-carboxylate <=> L-Proline. L-Proline + NAD+ <=> (S)-1-Pyrroline-5-carboxylate + NADH + H+ (R01248, EC 1.5.1.2). Catalysed by pyrroline-5-carboxylate reductase: X636_05595. Alternatively: Reaction R01251 (X636_05595), as in step 4 of reaction sequence 50.
4. L-Proline <=> (S)-1-Pyrroline-5-carboxylate. Reaction R01253 (putA), as in step 1 of reaction sequence 58.

Reaction sequence 80 (genes listed for only part of it)
1. L-Arginine <=> Agmatine. L-Arginine <=> Agmatine + CO2 (R00566, EC 4.1.1.19). Catalysed by arginine decarboxylase: X636_16920.
2. Agmatine <=> Putrescine. Agmatine + H2O <=> Putrescine + Urea (R01157, EC 3.5.3.11). Catalysed by agmatinase: X636_13775.
3. New starting compound: S-Adenosyl-L-methionine <=> S-Adenosylmethioninamine. Reaction R00178. No gene is listed for this step.
4. S-Adenosylmethioninamine + Putrescine <=> Spermidine. S-Adenosylmethioninamine + Putrescine <=> 5'-Methylthioadenosine + Spermidine (R01920, EC 2.5.1.16). Catalysed by spermidine synthase: X636_07165.

Reaction sequence 81 (genes listed for only part of it)
1. Tetrahydrofolate <=> 5,10-Methylenetetrahydrofolate. Reaction R00945 (glyA), as in step 6 of reaction sequence 64.
2. 5,10-Methylenetetrahydrofolate <=> 5,10-Methenyltetrahydrofolate. 5,10-Methylenetetrahydrofolate + NADP+ <=> 5,10-Methenyltetrahydrofolate + NADPH (R01220, EC 1.5.1.5). Catalysed by methylenetetrahydrofolate dehydrogenase (NADP+) / methenyltetrahydrofolate cyclohydrolase: X636_20370.
3. 5,10-Methenyltetrahydrofolate <=> 10-Formyltetrahydrofolate. 5,10-Methenyltetrahydrofolate + H2O <=> 10-Formyltetrahydrofolate + H+ (R01655, EC 3.5.4.9). Catalysed by methylenetetrahydrofolate dehydrogenase (NADP+) / methenyltetrahydrofolate cyclohydrolase: X636_20370.
4. 10-Formyltetrahydrofolate <=> Tetrahydrofolate. Reaction R00943. No gene is listed for this step.

Reaction sequence 82 (genes listed for only part of it)
1. Sulfate <=> Adenylyl sulfate. ATP + Sulfate <=> Diphosphate + Adenylyl sulfate (R00529, EC 2.7.7.4). Catalysed by sulfate adenylyltransferase subunit 1: X636_16510; sulfate adenylyltransferase subunit 2: X636_16505.
2. Adenylyl sulfate <=> 3'-Phosphoadenylyl sulfate. Reaction R00509. No gene is listed for this step.
3. 3'-Phosphoadenylyl sulfate <=> Sulfite. Thioredoxin + 3'-Phosphoadenylyl sulfate <=> Thioredoxin disulfide + Sulfite + Adenosine 3',5'-bisphosphate (R02021, EC 1.8.4.8). Catalysed by phosphoadenosine phosphosulfate reductase: X636_16500.
4. Sulfite <=> Hydrogen sulfide. Hydrogen sulfide + 3 NADP+ + 3 H2O <=> Sulfite + 3 NADPH + 3 H+ (R00858, EC 1.8.1.2). Catalysed by sulfite reductase (NADPH) flavoprotein alpha-component: X636_00110, X636_24090; sulfite reductase (NADPH) hemoprotein beta-component: X636_00115, X636_00230.

Reaction sequence 83 (genes listed for only part of it)
1. Pyruvate <=> (R)-2-Methylmalate. Reaction R07399. No gene is listed for this step.
2. (R)-2-Methylmalate <=> 2-Methylmaleate. (R)-2-Methylmalate <=> 2-Methylmaleate + H2O (R03896, EC 4.2.1.35). Catalysed by 3-isopropylmalate/(R)-2-methylmalate dehydratase large subunit: X636_01785, X636_02555, X636_19905; 3-isopropylmalate/(R)-2-methylmalate dehydratase small subunit: X636_01780, X636_19915.
3. 2-Methylmaleate <=> D-erythro-3-Methylmalate. 2-Methylmaleate + H2O <=> D-erythro-3-Methylmalate (R03898, EC 4.2.1.35). Catalysed by 3-isopropylmalate/(R)-2-methylmalate dehydratase large subunit: X636_01785, X636_02555, X636_19905; 3-isopropylmalate/(R)-2-methylmalate dehydratase small subunit: X636_01780, X636_19915.
4. D-erythro-3-Methylmalate <=> 2-Oxobutanoate. 2-Oxobutanoate + CO2 + NADH + H+ <=> D-erythro-3-Methylmalate + NAD+ (R00994, EC 1.1.1.85). Catalysed by 3-isopropylmalate dehydrogenase: X636_19920.

Reaction sequence 84 (genes listed for only part of it)
1. UDP-glucose <=> UDP-glucuronate. UDP-glucose + H2O + 2 NAD+ <=> UDP-glucuronate + 2 NADH + 2 H+ (R00286, EC 1.1.1.22). Catalysed by UDPglucose 6-dehydrogenase: X636_16705.
2. UDP-glucuronate <=> UDP-L-Ara4O. Reaction R07658. No gene is listed for this step.
3. UDP-L-Ara4O <=> UDP-L-Ara4N. Reaction R07659. No gene is listed for this step.
4. UDP-L-Ara4N <=> UDP-L-Ara4FN. Reaction R07660. No gene is listed for this step.
5. UDP-L-Ara4FN <=> Undecaprenyl phosphate alpha-L-Ara4FN. UDP-L-Ara4FN + di-trans,poly-cis-Undecaprenyl phosphate <=> Undecaprenyl phosphate alpha-L-Ara4FN + UDP (R07661, EC 2.4.2.53). Catalysed by undecaprenyl-phosphate 4-deoxy-4-formamido-L-arabinose transferase: X636_21550.
6. Undecaprenyl phosphate alpha-L-Ara4FN <=> Undecaprenyl phosphate alpha-L-Ara4N. Undecaprenyl phosphate alpha-L-Ara4FN + H2O <=> Undecaprenyl phosphate alpha-L-Ara4N + Formate (R07662, EC 3.5.1.-). Catalysed by undecaprenyl phosphate-alpha-L-ara4FN deformylase: X636_21535.

Reaction sequence 85 (genes listed for only part of it)
1. Ectoine <=> N(alpha)-Acetyl-L-2,4-diaminobutyrate. Reaction R09800. No gene is listed for this step.
2. N(alpha)-Acetyl-L-2,4-diaminobutyrate <=> L-2,4-Diaminobutanoate. N(alpha)-Acetyl-L-2,4-diaminobutyrate + H2O <=> L-2,4-Diaminobutanoate + Acetate (R09801, EC 3.5.1.125). Catalysed by N2-acetyl-L-2,4-diaminobutanoate deacetylase: X636_01500.
3. L-2,4-Diaminobutanoate <=> L-Aspartate 4-semialdehyde. L-Glutamate + L-Aspartate 4-semialdehyde <=> 2-Oxoglutarate + L-2,4-Diaminobutanoate (R06977, EC 2.6.1.76). Catalysed by L-2,4-diaminobutyrate transaminase: X636_01485.
4. L-Aspartate 4-semialdehyde <=> L-Aspartate. L-Aspartate 4-semialdehyde + NAD+ + H2O <=> L-Aspartate + NADH + H+ (R09805, EC 1.2.1.-). Catalysed by aspartate-semialdehyde dehydrogenase: X636_01490.

Reaction sequence 86 (genes listed for only part of it)
1. 5-(2-Hydroxyethyl)-4-methylthiazole <=> 4-Methyl-5-(2-phosphooxyethyl)thiazole. Reaction R04448. No gene is listed for this step.
2. New starting compound: 4-Amino-5-hydroxymethyl-2-methylpyrimidine <=> 4-Amino-2-methyl-5-(phosphooxymethyl)pyrimidine. ATP + 4-Amino-5-hydroxymethyl-2-methylpyrimidine <=> ADP + 4-Amino-2-methyl-5-(phosphooxymethyl)pyrimidine (R03471, EC 2.7.1.49). Catalysed by hydroxymethylpyrimidine/phosphomethylpyrimidine kinase: X636_06735, X636_21705.
3. 4-Amino-2-methyl-5-(phosphooxymethyl)pyrimidine <=> 4-Amino-5-hydroxymethyl-2-methylpyrimidine diphosphate. Reaction R04509 (X636_06735, X636_21705), as in step 7 of reaction sequence 75.
4. 4-Amino-5-hydroxymethyl-2-methylpyrimidine diphosphate + 4-Methyl-5-(2-phosphooxyethyl)thiazole <=> Thiamin monophosphate. 4-Amino-5-hydroxymethyl-2-methylpyrimidine diphosphate + 4-Methyl-5-(2-phosphooxyethyl)thiazole <=> Diphosphate + Thiamin monophosphate (R03223, EC 2.5.1.3). Catalysed by thiamine-phosphate pyrophosphorylase: X636_08725.

Reaction sequence 87 (genes listed for only part of it)
1. S,S-Dimethyl-beta-propiothetin <=> 3-(Methylthio)propanoate. Reaction R10333. No gene is listed for this step.
2. 3-(Methylthio)propanoate <=> 3-(Methylthio)propanoyl-CoA. ATP + 3-(Methylthio)propanoate + CoA <=> AMP + Diphosphate + 3-(Methylthio)propanoyl-CoA (R10820, EC 6.2.1.44). Catalysed by 3-(methylthio)propionyl---CoA ligase: X636_24190.
3. 3-(Methylthio)propanoyl-CoA <=> 3-(Methylthio)acryloyl-CoA. 3-(Methylthio)propanoyl-CoA + Acceptor <=> 3-(Methylthio)acryloyl-CoA + Reduced acceptor (R11130, EC 1.3.99.41). Catalysed by 3-(methylsulfanyl)propanoyl-CoA dehydrogenase: X636_14515, X636_16765.
4. 3-(Methylthio)acryloyl-CoA <=> Methanethiol + Acetaldehyde. 3-(Methylthio)acryloyl-CoA + 2 H2O <=> Acetaldehyde + Methanethiol + CoA + CO2 (R10936, EC 4.2.1.155). Catalysed by (methylthio)acryloyl-CoA hydratase: X636_23685.

Reaction sequence 88 (genes listed for only part of it)
1. Dimethylallyl diphosphate + Isopentenyl diphosphate <=> Geranyl diphosphate. Dimethylallyl diphosphate + Isopentenyl diphosphate <=> Diphosphate + Geranyl diphosphate (R01658, EC 2.5.1.1). Catalysed by farnesyl diphosphate synthase: X636_01625.
2. Geranyl diphosphate + Isopentenyl diphosphate <=> trans,trans-Farnesyl diphosphate. Geranyl diphosphate + Isopentenyl diphosphate <=> Diphosphate + trans,trans-Farnesyl diphosphate (R02003, EC 2.5.1.10). Catalysed by farnesyl diphosphate synthase: X636_01625.
3. trans,trans-Farnesyl diphosphate + Isopentenyl diphosphate <=> Geranylgeranyl diphosphate. Reaction R02061. No gene is listed for this step.

Reaction sequence 89 (genes listed for only part of it)
1. L-Methionine <=> S-Adenosyl-L-methionine. Orthophosphate + Diphosphate + S-Adenosyl-L-methionine <=> ATP + L-Methionine + H2O (R00177, EC 2.5.1.6). Catalysed by S-adenosylmethionine synthetase: X636_11575.
2. S-Adenosyl-L-methionine <=> S-Adenosyl-L-homocysteine. Reaction R04858. No gene is listed for this step.
3. S-Adenosyl-L-homocysteine <=> L-Homocysteine. S-Adenosyl-L-homocysteine + H2O <=> Adenosine + L-Homocysteine (R00192, EC 3.13.2.1). Catalysed by adenosylhomocysteinase: X636_11830.
4. L-Serine + L-Homocysteine <=> L-Cystathionine. Reaction R01290. No gene is listed for this step.

Reaction sequence 90 (genes listed for only part of it)
1. D-Galactose <=> alpha-D-Galactose (R10619, EC 5.1.3.3). Catalysed by aldose 1-epimerase: X636_07335.
2. alpha-D-Galactose <=> alpha-D-Galactose 1-phosphate. Reaction R01092. No gene is listed for this step.
3. alpha-D-Galactose 1-phosphate + UDP-glucose <=> UDP-alpha-D-galactose + D-Glucose 1-phosphate. Reaction R00955. No gene is listed for this step.
4. UDP-alpha-D-galactose <=> UDP-glucose. UDP-glucose <=> UDP-alpha-D-galactose (R00291, EC 5.1.3.2). Catalysed by UDP-glucose 4-epimerase: X636_08330, X636_09575.

Reaction sequence 91 (genes listed for only part of it)
1. Toluene <=> Benzyl alcohol. Benzyl alcohol + 2 Oxidized ferredoxin + H2O <=> Toluene + Oxygen + 2 Reduced ferredoxin + 2 H+ (R02550, EC 1.14.13.-). Catalysed by toluene monooxygenase system protein A: X636_07595; toluene monooxygenase system protein B: X636_07600; toluene monooxygenase system ferredoxin subunit: X636_07605; toluene monooxygenase system protein D: X636_07610; toluene monooxygenase system protein E: X636_07615; toluene monooxygenase electron transfer component: X636_04295, X636_07620.
2. Benzyl alcohol <=> Benzaldehyde. Reaction R01763. No gene is listed for this step.
3. Benzaldehyde <=> Benzoate. Benzaldehyde + NAD+ + H2O <=> Benzoate + NADH + H+ (R01419, EC 1.2.1.28). Catalysed by benzaldehyde dehydrogenase (NAD): X636_11680.

Reaction sequence 92 (genes listed for only part of it)
1. Sedoheptulose 7-phosphate <=> D-glycero-alpha-D-manno-Heptose 7-phosphate (R09769, EC 5.3.1.28). Catalysed by D-sedoheptulose 7-phosphate isomerase: X636_09725.
2. D-glycero-alpha-D-manno-Heptose 7-phosphate <=> D-glycero-alpha-D-manno-Heptose 1,7-bisphosphate. Reaction R09770. No gene is listed for this step.
3. D-glycero-alpha-D-manno-Heptose 1,7-bisphosphate <=> D-glycero-alpha-D-manno-Heptose 1-phosphate. D-glycero-alpha-D-manno-Heptose 1,7-bisphosphate + H2O <=> D-glycero-alpha-D-manno-Heptose 1-phosphate + Orthophosphate (R09771, EC 3.1.3.83). Catalysed by D-glycero-D-manno-heptose 1,7-bisphosphate phosphatase: X636_07000.
4. D-glycero-alpha-D-manno-Heptose 1-phosphate <=> GDP-D-glycero-alpha-D-manno-heptose. Reaction R09772. No gene is listed for this step.

Further reactions
- (25R)-3alpha,7alpha,12alpha-Trihydroxy-5beta-cholestan-26-oyl-CoA <=> (25S)-3alpha,7alpha,12alpha-Trihydroxy-5beta-cholestan-26-oyl-CoA (R08734, EC 5.1.99.4). Catalysed by alpha-methylacyl-CoA racemase: X636_19105.
- (25R)-3alpha,7alpha-Dihydroxy-5beta-cholestanoyl-CoA <=> (25S)-3alpha,7alpha-Dihydroxy-5beta-cholestanoyl-CoA (R08739, EC 5.1.99.4). Catalysed by alpha-methylacyl-CoA racemase: X636_19105.
- 3-Oxopropanoate <=> 3-Hydroxypropanoate. 3-Hydroxypropanoate + NADP+ <=> 3-Oxopropanoate + NADPH + H+ (R09289, EC 1.1.1.-). Catalysed by 3-hydroxypropanoate dehydrogenase: X636_19300.
- 3-Hydroxypropionyl-CoA <=> Propenoyl-CoA. 3-Hydroxypropionyl-CoA <=> Propenoyl-CoA + H2O (R03045, EC 4.2.1.17). Catalysed by enoyl-CoA hydratase: X636_07960.
- Propenoyl-CoA <=> Propanoyl-CoA. Propanoyl-CoA + NADP+ <=> Propenoyl-CoA + NADPH + H+ (R00919, EC 1.3.1.-). Catalysed by acrylyl-CoA reductase (NADPH): X636_22365.
- 3-Oxo-OPC8-CoA <=> OPC6-CoA. OPC6-CoA + Acetyl-CoA <=> CoA + 3-Oxo-OPC8-CoA (R07891, EC 2.3.1.16). Catalysed by acetyl-CoA acyltransferase: X636_08420, X636_14525.
- 3-Oxo-OPC6-CoA <=> OPC4-CoA. OPC4-CoA + Acetyl-CoA <=> CoA + 3-Oxo-OPC6-CoA (R07895, EC 2.3.1.16). Catalysed by acetyl-CoA acyltransferase: X636_08420, X636_14525.
- 3-Oxo-OPC4-CoA <=> (+)-7-Isojasmonic acid CoA. (+)-7-Isojasmonic acid CoA + Acetyl-CoA <=> CoA + 3-Oxo-OPC4-CoA (R07899, EC 2.3.1.16). Catalysed by acetyl-CoA acyltransferase: X636_08420, X636_14525.
- Acetoacetyl-CoA <=> (R)-3-Hydroxybutanoyl-CoA. (R)-3-Hydroxybutanoyl-CoA + NADP+ <=> Acetoacetyl-CoA + NADPH + H+ (R01977, EC 1.1.1.36). Catalysed by acetoacetyl-CoA reductase: X636_23780, X636_24645.
- 2-Oxoglutarate <=> L-Glutamate. L-Glutamate + NADP+ + H2O <=> 2-Oxoglutarate + Ammonia + NADPH + H+ (R00248, EC 1.4.1.13, 1.4.1.3). Catalysed by glutamate dehydrogenase (NAD(P)+): X636_14550; glutamate synthase (NADPH) large chain: X636_08775; glutamate synthase (NADPH) small chain: gltD (X636_08770).
- D-Erythrose 4-phosphate + Glycerone phosphate <=> Sedoheptulose 1,7-bisphosphate. Sedoheptulose 1,7-bisphosphate <=> Glycerone phosphate + D-Erythrose 4-phosphate (R01829, EC 4.1.2.13). Catalysed by fructose-bisphosphate aldolase, class II: X636_03615.
- 5'-Methylthioadenosine <=> 5-Methylthio-D-ribose. 5'-Methylthioadenosine + H2O <=> Adenine + 5-Methylthio-D-ribose (R01401, EC 3.2.2.9). Catalysed by adenosylhomocysteine nucleosidase: X636_14720.
- 5'-Methylthioadenosine <=> S-Methyl-5-thio-D-ribose 1-phosphate. 5'-Methylthioadenosine + Orthophosphate <=> Adenine + S-Methyl-5-thio-D-ribose 1-phosphate (R01402, EC 2.4.2.28). Catalysed by purine-nucleoside/S-methyl-5'-thioadenosine phosphorylase / adenosine deaminase: X636_24665.
- 4-Methylthio-2-oxobutanoic acid <=> L-Methionine. 4-Methylthio-2-oxobutanoic acid + L-Glutamate <=> L-Methionine + 2-Oxoglutarate (R07396, EC 2.6.1.57). Catalysed by aromatic-amino-acid transaminase: X636_09110, X636_13925, X636_19325.
- Uroporphyrinogen III <=> Precorrin 2. 2 S-Adenosyl-L-methionine + Uroporphyrinogen III <=> 2 S-Adenosyl-L-homocysteine + Precorrin 2 (R03194, EC 2.1.1.107). Catalysed by uroporphyrin-III C-methyltransferase: X636_04065, X636_16515.
- Sirohydrochlorin <=> Cobalt-sirohydrochlorin. Sirohydrochlorin + Cobalt ion <=> Cobalt-sirohydrochlorin + 2 H+ (R05807, EC 4.99.1.3). Catalysed by sirohydrochlorin cobaltochelatase: X636_16530.
- Geranylgeranyl diphosphate <=> Prephytoene diphosphate. 2 Geranylgeranyl diphosphate <=> Diphosphate + Prephytoene diphosphate (R02065, EC 2.5.1.32). Catalysed by 15-cis-phytoene synthase: X636_24515.
- Prephytoene diphosphate <=> 15-cis-Phytoene. Prephytoene diphosphate <=> Diphosphate + 15-cis-Phytoene (R04218, EC 2.5.1.32). Catalysed by 15-cis-phytoene synthase: X636_24515.
- trans-Anhydromevalonate 5-phosphate <=> Isopentenyl phosphate. trans-Anhydromevalonate 5-phosphate <=> Isopentenyl phosphate + CO2 (R12895, EC 4.1.1.126). Catalysed by flavin prenyltransferase: X636_08180.
- Phosphoenolpyruvate <=> Pyruvate. ATP + Pyruvate <=> ADP + Phosphoenolpyruvate (R00200, EC 2.7.1.40). Catalysed by pyruvate kinase: X636_03620.
- 5-Oxopentanoate <=> Glutarate. 5-Oxopentanoate + NAD+ + H2O <=> Glutarate + NADH + H+ (R02401, EC 1.2.1.20). Catalysed by succinate-semialdehyde dehydrogenase / glutarate-semialdehyde dehydrogenase: gabD (X636_01475), gabD (X636_03115), X636_14255, gabD (X636_15815).
- Glutarate + 2-Oxoglutarate <=> (S)-2-Hydroxyglutarate + Succinate. Glutarate + 2-Oxoglutarate + Oxygen <=> (S)-2-Hydroxyglutarate + Succinate + CO2 (R12216, EC 1.14.11.64). Catalysed by glutarate dioxygenase: X636_04355.
- (S)-2-Hydroxyglutarate <=> 2-Oxoglutarate. (S)-2-Hydroxyglutarate + Quinone <=> 2-Oxoglutarate + Hydroquinone (R12217, EC 1.1.5.13). Catalysed by (S)-2-hydroxyglutarate dehydrogenase: X636_04360.
- Glutarate <=> Glutaryl-CoA. Glutarate + Succinyl-CoA <=> Glutaryl-CoA + Succinate (R13035, EC 2.8.3.-). Catalysed by glutaryl-CoA transferase: X636_01750.
- Glutaryl-CoA <=> Crotonoyl-CoA. Glutaryl-CoA + Electron-transferring flavoprotein <=> Crotonoyl-CoA + Reduced electron-transferring flavoprotein + CO2 (R02488, EC 1.3.8.6). Catalysed by glutaryl-CoA dehydrogenase: X636_03405.
- D-Lysine <=> 6-Amino-2-oxohexanoate (R13034). Catalysed by D-lysine oxidase: X636_23270.
- Delta1-Piperideine-2-carboxylate <=> L-Pipecolate. L-Pipecolate + NADP+ <=> Delta1-Piperideine-2-carboxylate + NADPH + H+ (R02203, EC 1.5.1.1). Catalysed by 1-piperideine-2-carboxylate/1-pyrroline-2-carboxylate reductase [NAD(P)H]: X636_10455.
- L-2-Aminoadipate 6-semialdehyde <=> L-2-Aminoadipate (R13037). Catalysed by L-aminoadipate-semialdehyde dehydrogenase: X636_13610.
- L-2-Aminoadipate <=> 2-Oxoadipate. L-2-Aminoadipate + 2-Oxoglutarate <=> 2-Oxoadipate + L-Glutamate (R01939, EC 2.6.1.39). Catalysed by 2-aminoadipate transaminase: X636_13605, X636_19215.
- Hydrogenobyrinate a,c diamide <=> Cob(II)yrinate a,c diamide. Hydrogenobyrinate a,c diamide + Cobalt ion + ATP + H2O <=> Cob(II)yrinate a,c diamide + Orthophosphate + ADP + H+ (R05227, EC 6.6.1.2). Catalysed by cobaltochelatase CobS: X636_14085; cobaltochelatase CobT: X636_14090.
- D-Glycerate <=> 2-Phospho-D-glycerate. D-Glycerate + ATP <=> 2-Phospho-D-glycerate + ADP (R08572, EC 2.7.1.165). Catalysed by glycerate 2-kinase: X636_01255.
- Uridine <=> alpha-D-Ribose 1-phosphate. Uridine + Orthophosphate <=> Uracil + alpha-D-Ribose 1-phosphate (R01876, EC 2.4.2.2). Catalysed by purine/pyrimidine-nucleoside phosphorylase: X636_05285.
- D-Ribulose 1-phosphate <=> Glycerone phosphate. D-Ribulose 1-phosphate <=> Glycerone phosphate + Glycolaldehyde (R12696, EC 4.1.2.17). Catalysed by L-fuculose-phosphate aldolase: X636_22735.
- Demethylmenaquinol <=> Menaquinol. Demethylmenaquinol + S-Adenosyl-L-methionine <=> Menaquinol + S-Adenosyl-L-homocysteine (R09736, EC 2.1.1.163). Catalysed by demethylmenaquinone methyltransferase / 2-methoxy-6-polyprenyl-1,4-benzoquinol methylase: X636_14455.
- p-Tolualdehyde <=> Toluate. p-Tolualdehyde + NADP+ + H2O <=> Toluate + NADPH + H+ (R05289, EC 1.2.1.28). Catalysed by benzaldehyde dehydrogenase (NAD): X636_11680.
- 2-Methylbenzaldehyde <=> o-Toluate. 2-Methylbenzaldehyde + NADP+ + H2O <=> o-Toluate + NADPH + H+ (R05663, EC 1.2.1.28). Catalysed by benzaldehyde dehydrogenase (NAD): X636_11680.
- 3-Methylbenzaldehyde <=> m-Methylbenzoate. 3-Methylbenzaldehyde + NADP+ + H2O <=> m-Methylbenzoate + NADPH + H+ (R05664, EC 1.2.1.28). Catalysed by benzaldehyde dehydrogenase (NAD): X636_11680.
- D-Mannose 6-phosphate <=> D-Mannose 1-phosphate (R01818, EC 5.4.2.8). Catalysed by phosphomannomutase / phosphoglucomutase: X636_06660.
- Pyruvate <=> L-Alanine. L-Alanine + 2-Oxoglutarate <=> Pyruvate + L-Glutamate (R00258, EC 2.6.1.2). Catalysed by alanine-synthesizing transaminase: X636_21575.
- Anthraniloyl-CoA <=> 2-Methylquinolin-4-ol. Anthraniloyl-CoA + 2 Malonyl-CoA <=> 2-Methylquinolin-4-ol + 3 CO2 + 3 CoA (R12049, EC 2.3.1.-). Catalysed by acyl carrier protein: X636_06020.
- Indoleglycerol phosphate <=> Indole. Indoleglycerol phosphate <=> Indole + D-Glyceraldehyde 3-phosphate (R02340, EC 4.2.1.20). Catalysed by tryptophan synthase alpha chain: X636_19955; tryptophan synthase beta chain: X636_19945.
- Acetyl phosphate <=> Acetyl-CoA. Acetyl-CoA + Orthophosphate <=> CoA + Acetyl phosphate (R00230, EC 2.3.1.8). Catalysed by phosphate acetyltransferase: X636_14100.
- Acetate <=> Acetyl-CoA. ATP + Acetate + CoA <=> AMP + Diphosphate + Acetyl-CoA (R00235, EC 6.2.1.1). Catalysed by acetyl-CoA synthetase: X636_00165, X636_00885, X636_15025, X636_17710.
- 5,10-Methylenetetrahydrofolate <=> 5-Methyltetrahydrofolate. 5-Methyltetrahydrofolate + NAD+ <=> 5,10-Methylenetetrahydrofolate + NADH + H+ (R07168, EC 1.5.1.54). Catalysed by methylenetetrahydrofolate reductase (NADH): X636_11845.
- 2-Dehydro-3-deoxy-D-gluconate <=> 2-Dehydro-3-deoxy-6-phospho-D-gluconate. ATP + 2-Dehydro-3-deoxy-D-gluconate <=> ADP + 2-Dehydro-3-deoxy-6-phospho-D-gluconate (R01541, EC 2.7.1.45). Catalysed by 2-dehydro-3-deoxygluconokinase: X636_24630.
- Phosphoenolpyruvate <=> 3-Phosphonopyruvate (R00661, EC 5.4.2.9). Catalysed by phosphoenolpyruvate phosphomutase: X636_17455.
- 3-Phosphonopyruvate <=> Phosphonoacetaldehyde. 3-Phosphonopyruvate <=> Phosphonoacetaldehyde + CO2 (R04053, EC 4.1.1.82). Catalysed by phosphonopyruvate decarboxylase: X636_17450.
- Thiamin monophosphate <=> Thiamine. Thiamin monophosphate + H2O <=> Thiamine + Orthophosphate (R02135, EC 3.1.3.100). Catalysed by ribosome biogenesis GTPase / thiamine phosphate phosphatase: X636_19005.
- 2-trans,6-trans-Farnesal <=> Farnesoic acid. 2-trans,6-trans-Farnesal + NAD+ + H2O <=> Farnesoic acid + NADH + H+ (R08146, EC 1.2.1.3). Catalysed by aldehyde dehydrogenase (NAD+): X636_02725, X636_16980, X636_22085.
- Naphthalene <=> cis-1,2-Dihydronaphthalene-1,2-diol. Naphthalene + Oxygen + NADH + H+ <=> cis-1,2-Dihydronaphthalene-1,2-diol + NAD+ (R02968, EC 1.14.12.12). Catalysed by naphthalene 1,2-dioxygenase ferredoxin component: X636_05140; naphthalene 1,2-dioxygenase ferredoxin reductase component: X636_05155.
- 2,5-Dihydroxypyridine <=> N-Formylmaleamic acid. 2,5-Dihydroxypyridine + Oxygen <=> N-Formylmaleamic acid (R09125, EC 1.13.11.9). Catalysed by 2,5-dihydroxypyridine 5,6-dioxygenase: X636_03370.
- Maleic acid <=> Fumarate (R01087, EC 5.2.1.1). Catalysed by maleate isomerase: X636_01870, X636_17550.
- L-Threonine <=> 2-Oxobutanoate. L-Threonine <=> 2-Oxobutanoate + Ammonia (R00996, EC 4.3.1.19). Catalysed by threonine dehydratase: X636_14405, X636_24580.
- S-Adenosyl-L-homocysteine <=> S-Ribosyl-L-homocysteine. S-Adenosyl-L-homocysteine + H2O <=> S-Ribosyl-L-homocysteine + Adenine (R00194, EC 3.2.2.9). Catalysed by adenosylhomocysteine nucleosidase: X636_14720.
- 7,8-Dihydroneopterin 3'-triphosphate <=> 6-Pyruvoyltetrahydropterin. 7,8-Dihydroneopterin 3'-triphosphate <=> 6-Pyruvoyltetrahydropterin + Triphosphate (R04286, EC 4.2.3.12). Catalysed by 6-pyruvoyltetrahydropterin/6-carboxytetrahydropterin synthase: X636_11290.
- L-Serine <=> O-Acetyl-L-serine. L-Serine + Acetyl-CoA <=> O-Acetyl-L-serine + CoA (R00586, EC 2.3.1.30). Catalysed by serine O-acetyltransferase: X636_20030, X636_23335.
- Ammonia <=> L-Glutamine. ATP + L-Glutamate + Ammonia <=> ADP + Orthophosphate + L-Glutamine (R00253, EC 6.3.1.2). Catalysed by glutamine synthetase: X636_21110.
- (2R)-3-Sulfolactate <=> 3-Sulfopyruvate. (2R)-3-Sulfolactate + NAD+ <=> 3-Sulfopyruvate + NADH + H+ (R07136, EC 1.1.1.37). Catalysed by malate dehydrogenase: X636_19865.
- 3-Oxopropanoate <=> Acetyl-CoA. 3-Oxopropanoate + CoA + NAD+ <=> Acetyl-CoA + CO2 + NADH + H+ (R00705, EC 1.2.1.18, 1.2.1.27). Catalysed by malonate-semialdehyde dehydrogenase (acetylating) / methylmalonate-semialdehyde dehydrogenase: X636_06450, X636_10375, X636_11985.
- 3-Oxopropanoate <=> Acetyl-CoA. 3-Oxopropanoate + CoA + NADP+ <=> Acetyl-CoA + CO2 + NADPH + H+ (R00706, EC 1.2.1.18). Catalysed by malonate-semialdehyde dehydrogenase (acetylating) / methylmalonate-semialdehyde dehydrogenase: X636_06450, X636_10375, X636_11985.
- Reduced FMN <=> FMN. Reduced FMN + NAD+ <=> FMN + NADH + H+ (R05705, EC 1.5.1.36). Catalysed by flavin-dependent trigonelline monooxygenase, reductase component: X636_01520.
- 3,4-Dihydroxyphenylacetate <=> 2-Hydroxy-5-carboxymethylmuconate semialdehyde. 3,4-Dihydroxyphenylacetate + Oxygen <=> 2-Hydroxy-5-carboxymethylmuconate semialdehyde (R03303, EC 1.13.11.15). Catalysed by 3,4-dihydroxyphenylacetate 2,3-dioxygenase: X636_09130.
- 2-Hydroxy-5-carboxymethylmuconate semialdehyde <=> 5-Carboxymethyl-2-hydroxymuconate. 2-Hydroxy-5-carboxymethylmuconate semialdehyde + NAD+ + H2O <=> 5-Carboxymethyl-2-hydroxymuconate + NADH + H+ (R04418, EC 1.2.1.60). Catalysed by 5-carboxymethyl-2-hydroxymuconic-semialdehyde dehydrogenase: X636_09135.
- 2,3-Dihydroxy-p-cumate <=> 2-Hydroxy-3-carboxy-6-oxo-7-methylocta-2,4-dienoate. 2,3-Dihydroxy-p-cumate + Oxygen <=> 2-Hydroxy-3-carboxy-6-oxo-7-methylocta-2,4-dienoate (R05248, EC 1.13.11.-). Catalysed by 2,3-dihydroxy-p-cumate/2,3-dihydroxybenzoate 3,4-dioxygenase: X636_13655.
- 2-Hydroxy-3-carboxy-6-oxo-7-methylocta-2,4-dienoate <=> 2-Hydroxy-6-oxo-7-methylocta-2,4-dienoate. 2-Hydroxy-3-carboxy-6-oxo-7-methylocta-2,4-dienoate <=> 2-Hydroxy-6-oxo-7-methylocta-2,4-dienoate + CO2 (R05377, EC 4.1.1.-). Catalysed by HCOMODA/2-hydroxy-3-carboxy-muconic semialdehyde decarboxylase: X636_13660.
- Acetoacetate <=> (R)-3-Hydroxybutanoate. (R)-3-Hydroxybutanoate + NAD+ <=> Acetoacetate + NADH + H+ (R01361, EC 1.1.1.30). Catalysed by 3-hydroxybutyrate dehydrogenase: X636_00445, X636_08230, X636_17240.
- (Z)-3-Ureidoacrylate peracid <=> (Z)-3-Peroxyaminoacrylate. (Z)-3-Ureidoacrylate peracid + H2O <=> (Z)-3-Peroxyaminoacrylate + Carbamate (R09947, EC 3.5.1.110). Catalysed by ureidoacrylate peracid hydrolase: X636_01765.
- L-Serine <=> Pyruvate. L-Serine <=> Pyruvate + Ammonia (R00220, EC 4.3.1.17, 4.3.1.19). Catalysed by L-serine dehydratase: X636_09855; threonine dehydratase: X636_14405, X636_24580.
- 3-Aminopropanal <=> beta-Alanine. 3-Aminopropanal + NAD+ + H2O <=> beta-Alanine + NADH + H+ (R00904, EC 1.2.1.3). Catalysed by aldehyde dehydrogenase (NAD+): X636_02725, X636_16980, X636_22085.
- 8-Amino-7-(carboxyamino)nonanoate <=> Dethiobiotin. 8-Amino-7-(carboxyamino)nonanoate + ATP <=> Dethiobiotin + ADP + Orthophosphate (R12934, EC 6.3.3.3). Catalysed by dethiobiotin synthetase: X636_12510.
- CDP-4-dehydro-6-deoxy-D-glucose <=> CDP-4-dehydro-3,6-dideoxy-D-glucose. CDP-4-dehydro-3,6-dideoxy-D-glucose + NAD+ + H2O <=> CDP-4-dehydro-6-deoxy-D-glucose + NADH + H+ (R03391, EC 1.17.1.1). Catalysed by CDP-4-dehydro-6-deoxyglucose reductase, E3: X636_04975, X636_23240.
- CDP-4-dehydro-6-deoxy-D-glucose <=> CDP-4-dehydro-3,6-dideoxy-D-glucose. CDP-4-dehydro-3,6-dideoxy-D-glucose + NADP+ + H2O <=> CDP-4-dehydro-6-deoxy-D-glucose + NADPH + H+ (R03392, EC 1.17.1.1). Catalysed by CDP-4-dehydro-6-deoxyglucose reductase, E3: X636_04975, X636_23240.
- L-Histidine <=> Hercynine. L-Histidine + 3 S-Adenosyl-L-methionine + H+ <=> Hercynine + 3 S-Adenosyl-L-homocysteine (R01169, EC 2.1.1.44). Catalysed by L-histidine Nalpha-methyltransferase: X636_05770.
- 1D-myo-Inositol 3-phosphate <=> myo-Inositol. 1D-myo-Inositol 3-phosphate + H2O <=> myo-Inositol + Orthophosphate (R01187, EC 3.1.3.25). Catalysed by myo-inositol-1(or 4)-monophosphatase: X636_20020.
- N4-Acetylaminobutanal <=> 4-Acetamidobutanoate. N4-Acetylaminobutanal + NAD+ + H2O <=> 4-Acetamidobutanoate + NADH + H+ (R05050, EC 1.2.1.3). Catalysed by aldehyde dehydrogenase (NAD+): X636_02725, X636_16980, X636_22085.
- (S)-Malate <=> Pyruvate + CO2. (S)-Malate + NADP+ <=> Pyruvate + CO2 + NADPH + H+ (R00216, EC 1.1.1.40). Catalysed by malate dehydrogenase (oxaloacetate-decarboxylating)(NADP+): X636_04915, X636_07195, X636_09370.
- 2-Oxo-2,3-dihydrofuran-5-acetate <=> 3-Oxoadipate. 2-Oxo-2,3-dihydrofuran-5-acetate + H2O <=> 3-Oxoadipate (R02991, EC 3.1.1.24). Catalysed by 3-oxoadipate enol-lactonase: X636_12650, X636_15560.
- 1-Acyl-sn-glycerol 3-phosphate <=> Phosphatidate. Phosphatidate + CoA <=> 1-Acyl-sn-glycerol 3-phosphate + Acyl-CoA (R02241, EC 2.3.1.51). Catalysed by 1-acyl-sn-glycerol-3-phosphate acyltransferase: X636_06700, X636_07005.
- cis-4-Hydroxy-D-proline <=> 1-Pyrroline-4-hydroxy-2-carboxylate. cis-4-Hydroxy-D-proline + Acceptor <=> 1-Pyrroline-4-hydroxy-2-carboxylate + Reduced acceptor (R11428, EC 1.5.99.-). Catalysed by D-hydroxyproline dehydrogenase subunit gamma: X636_01055.
- 2,5-Dioxopentanoate <=> 2-Oxoglutarate. 2,5-Dioxopentanoate + NADP+ + H2O <=> 2-Oxoglutarate + NADPH + H+ (R00264, EC 1.2.1.26, 1.2.1.3). Catalysed by aldehyde dehydrogenase (NAD+): X636_02725, X636_16980, X636_22085; 2,5-dioxopentanoate dehydrogenase: X636_05805.
- Prephenate <=> 3-(4-Hydroxyphenyl)pyruvate. Prephenate + NAD+ <=> 3-(4-Hydroxyphenyl)pyruvate + CO2 + NADH + H+ (R01728, EC 1.3.1.12). Catalysed by prephenate dehydrogenase: X636_16660.
- Succinate semialdehyde <=> Succinate. Succinate semialdehyde + NAD+ + H2O <=> Succinate + NADH + H+ (R00713, EC 1.2.1.16). Catalysed by succinate-semialdehyde dehydrogenase / glutarate-semialdehyde dehydrogenase: gabD, X636_14255.
- Succinate semialdehyde <=> Succinate. Succinate semialdehyde + NADP+ + H2O <=> Succinate + NADPH + H+ (R00714, EC 1.2.1.16, 1.2.1.79). Catalysed by succinate-semialdehyde dehydrogenase / glutarate-semialdehyde dehydrogenase: gabD, X636_14255.
- Prephenate <=> L-Arogenate. Oxaloacetate + L-Arogenate <=> L-Aspartate + Prephenate (R01731, EC 2.6.1.57). Catalysed by aromatic-amino-acid transaminase: X636_09110, X636_13925, X636_19325.
- 1-Acylglycerol <=> Glycerol. 1-Acylglycerol + H2O <=> Glycerol + Fatty acid (R01351, EC 3.1.1.23). Catalysed by acylglycerol lipase: X636_16750.
- 4,5-Dihydroxyphthalate <=> 3,4-Dihydroxybenzoate. 4,5-Dihydroxyphthalate <=> 3,4-Dihydroxybenzoate + CO2 (R01635, EC 4.1.1.55). Catalysed by 4,5-dihydroxyphthalate decarboxylase: X636_17285.
- L-Arogenate <=> L-Phenylalanine. L-Arogenate <=> L-Phenylalanine + H2O + CO2 (R00691, EC 4.2.1.51, 4.2.1.91). Catalysed by cyclohexadienyl dehydratase: X636_09805; chorismate mutase / prephenate dehydratase: X636_16655.
- Betaine aldehyde <=> Betaine. Betaine aldehyde + NAD+ + H2O <=> Betaine + NADH + 2 H+ (R02565, EC 1.2.1.8). Catalysed by betaine-aldehyde dehydrogenase: X636_01910.
- Betaine aldehyde <=> Betaine. Betaine aldehyde + NADP+ + H2O <=> Betaine + NADPH + 2 H+ (R02566, EC 1.2.1.8). Catalysed by betaine-aldehyde dehydrogenase: X636_01910.
- Nitrate <=> Nitrite. Nitrate + Hydroquinone <=> Nitrite + Quinone + H2O (R09497, EC 1.7.5.1). Catalysed by nitrate reductase / nitrite oxidoreductase, alpha subunit: X636_23310; nitrate reductase / nitrite oxidoreductase, beta subunit: X636_23305; nitrate reductase gamma subunit: X636_23295.
- D-Glucose 1-phosphate <=> D-Glucose 6-phosphate (R08639, EC 5.4.2.2). Catalysed by phosphomannomutase / phosphoglucomutase: X636_06660.
- Hexadecanoic acid <=> Palmitoyl-CoA. ATP + Hexadecanoic acid + CoA <=> AMP + Palmitoyl-CoA + Diphosphate (R01280, EC 6.2.1.3). Catalysed by long-chain-fatty-acid---CoA ligase: X636_01035, X636_03270, X636_05315, X636_24320, X636_25035.
- Ubiquinone + NADH + H+ => Ubiquinol + NAD+. Ubiquinone + NADH + H+ + 4 H+ <=> Ubiquinol + NAD+ + 4 H+ (R11945, EC 7.1.1.2). Catalysed by NADH-quinone oxidoreductase subunit A: X636_19655; NADH-quinone oxidoreductase subunit B: X636_19660; NADH-quinone oxidoreductase subunit C: X636_19665; NADH-quinone oxidoreductase subunit D: X636_19670; NADH-quinone oxidoreductase subunit E: X636_19675; NADH-quinone oxidoreductase subunit F: X636_19680; NADH-quinone oxidoreductase subunit G: X636_19685; NADH-quinone oxidoreductase subunit H: X636_19690; NADH-quinone oxidoreductase subunit I: X636_19695; NADH-quinone oxidoreductase subunit J: X636_19700; NADH-quinone oxidoreductase subunit K: X636_19705; NADH-quinone oxidoreductase subunit L: X636_19710; NADH-quinone oxidoreductase subunit M: X636_18270, X636_19715; NADH-quinone oxidoreductase subunit N: X636_19720.

The pathway described above: Metabolic pathways - Pandoraea pnomenusa
KEGG pathway prb01100
